A KEGG organism pathway
Organism: Pseudoxanthomonas sp. JC1303
Genes are placed on KEGG's reference pathway by orthology. The organism may not use every step.
Only part of this genome's gene assignments is listed here.

[Reactions]
- L-Tyrosine <=> 3-(4-Hydroxyphenyl)pyruvate. L-Tyrosine + 2-Oxoglutarate <=> 3-(4-Hydroxyphenyl)pyruvate + L-Glutamate (R00734, EC 2.6.1.9). Catalysed by histidinol-phosphate aminotransferase: hisC (ACORQU_19440).

The pathway described above: Novobiocin biosynthesis - Pseudoxanthomonas sp. JC1303
KEGG pathway psjc00401
Class: Metabolism > Biosynthesis of other secondary metabolites
